A KEGG organism pathway
Organism: Klebsiella pneumoniae PMK1 (Prokaryotes > Bacteria > Enterobacteria > Klebsiella)
Projected from a reference pathway through KEGG orthologs, so not all of it need apply to this organism.

## Reaction sequence 1
(1) ADP => dADP. dADP + Thioredoxin disulfide + H2O <=> Thioredoxin + ADP (R02017, EC 1.17.4.1). Catalysed by ribonucleoside-diphosphate reductase alpha chain: nrdA (PMK1_00140), nrdE (PMK1_00482), nrdA (PMK1_b00097); ribonucleoside-diphosphate reductase beta chain: nrdB (PMK1_00141), nrdF (PMK1_00483), nrdB (PMK1_b00098).
(2) dADP <=> dATP. ATP + dADP <=> ADP + dATP (R01137, EC 2.7.4.6). Catalysed by nucleoside-diphosphate kinase: ndk (PMK1_00346).
(3) New starting compound: GDP => dGDP. dGDP + Thioredoxin disulfide + H2O <=> GDP + Thioredoxin (R02019, EC 1.17.4.1). Catalysed by ribonucleoside-diphosphate reductase alpha chain: nrdA, nrdE; ribonucleoside-diphosphate reductase beta chain: nrdB, nrdF.
(4) dGDP <=> dGTP. ATP + dGDP <=> ADP + dGTP (R01857, EC 2.7.4.6). Catalysed by nucleoside-diphosphate kinase: ndk.
(5) New starting compound: CDP => dCDP. dCDP + Thioredoxin disulfide + H2O <=> Thioredoxin + CDP (R02024, EC 1.17.4.1). Catalysed by ribonucleoside-diphosphate reductase alpha chain: nrdA, nrdE; ribonucleoside-diphosphate reductase beta chain: nrdB, nrdF.
(6) dCDP <=> dCTP. ATP + dCDP <=> ADP + dCTP (R02326, EC 2.7.4.6). Catalysed by nucleoside-diphosphate kinase: ndk.
(7) New starting compound: UDP <=> dUDP. dUDP + Thioredoxin disulfide + H2O <=> Thioredoxin + UDP (R02018, EC 1.17.4.1). Catalysed by ribonucleoside-diphosphate reductase alpha chain: nrdA, nrdE; ribonucleoside-diphosphate reductase beta chain: nrdB, nrdF.
(8) dUDP <=> dUTP. ATP + dUDP <=> ADP + dUTP (R02331, EC 2.7.4.6). Catalysed by nucleoside-diphosphate kinase: ndk.

## Reaction sequence 2
(1) UDP <=> dUDP. Reaction R02018 (nrdA, nrdE, nrdB, nrdF), as in step 7 of reaction sequence 1.
(2) dUDP <=> dUTP. Reaction R02331 (ndk), as in step 8 of reaction sequence 1.
(3) dUTP => dUMP. dUTP + H2O <=> dUMP + Diphosphate (R02100, EC 3.6.1.23). Catalysed by dUTP diphosphatase: dut (PMK1_01485).
(4) dUMP => dTMP. dUMP + 5,10-Methylenetetrahydrofolate <=> Dihydrofolate + dTMP (R02101, EC 2.1.1.45). Catalysed by thymidylate synthase: thyA (PMK1_00717).
(5) dTMP => dTDP. ATP + dTMP <=> ADP + dTDP (R02094, EC 2.7.4.9). Catalysed by dTMP kinase: tmk (PMK1_03435).
(6) dTDP <=> dTTP. ATP + dTDP <=> ADP + dTTP (R02093, EC 2.7.4.6). Catalysed by nucleoside-diphosphate kinase: ndk.

## Reaction sequence 3
(1) IMP => Xanthosine 5'-phosphate. IMP + NAD+ + H2O <=> Xanthosine 5'-phosphate + NADH + H+ (R01130, EC 1.1.1.205). Catalysed by IMP dehydrogenase: guaB (PMK1_00335).
(2) Xanthosine 5'-phosphate => GMP. ATP + Xanthosine 5'-phosphate + Ammonia <=> AMP + Diphosphate + GMP (R01230, EC 6.3.5.2). Catalysed by GMP synthase (glutamine-hydrolysing): guaA_1 (PMK1_00334), guaA_2 (PMK1_04122), guaA_3 (PMK1_04154). Alternatively: ATP + Xanthosine 5'-phosphate + L-Glutamine + H2O <=> AMP + Diphosphate + GMP + L-Glutamate (R01231, EC 6.3.5.2). Catalysed by GMP synthase (glutamine-hydrolysing): guaA_1, guaA_2, guaA_3.
(3) GMP <=> GDP. ATP + GMP <=> ADP + GDP (R00332, EC 2.7.4.8). Catalysed by guanylate kinase: gmk (PMK1_01500).
(4) GDP <=> GTP. ATP + GDP <=> ADP + GTP (R00330, EC 2.7.4.6). Catalysed by nucleoside-diphosphate kinase: ndk.

## Reaction sequence 4
(1) UMP <=> UDP. ATP + UMP <=> ADP + UDP (R00158, EC 2.7.4.22). Catalysed by uridylate kinase: pyrH (PMK1_02492).
(2) UDP <=> UTP. ATP + UDP <=> ADP + UTP (R00156, EC 2.7.4.6). Catalysed by nucleoside-diphosphate kinase: ndk.
(3) UTP => CTP. ATP + UTP + Ammonia <=> ADP + Orthophosphate + CTP (R00571, EC 6.3.4.2). Catalysed by CTP synthase: pyrG_1 (PMK1_00605). Alternatively: ATP + UTP + L-Glutamine + H2O <=> ADP + Orthophosphate + CTP + L-Glutamate (R00573, EC 6.3.4.2). Catalysed by CTP synthase: pyrG_1.
(4) CTP <=> CDP. ATP + CDP <=> ADP + CTP (R00570, EC 2.7.4.6). Catalysed by nucleoside-diphosphate kinase: ndk.

## Reaction sequence 5
(1) IMP => N6-(1,2-Dicarboxyethyl)-AMP. GTP + IMP + L-Aspartate <=> GDP + Orthophosphate + N6-(1,2-Dicarboxyethyl)-AMP (R01135, EC 6.3.4.4). Catalysed by adenylosuccinate synthase: purA (PMK1_02046).
(2) N6-(1,2-Dicarboxyethyl)-AMP => AMP. N6-(1,2-Dicarboxyethyl)-AMP <=> Fumarate + AMP (R01083, EC 4.3.2.2). Catalysed by adenylosuccinate lyase: purB (PMK1_03479).
(3) AMP <=> ADP. ATP + AMP <=> 2 ADP (R00127, EC 2.7.4.3). Catalysed by adenylate kinase: adk (PMK1_02786).
(4) ADP <=> ATP. ATP + NDP <=> ADP + Nucleoside triphosphate (R00331, EC 2.7.4.6). Catalysed by nucleoside-diphosphate kinase: ndk.

## Reaction sequence 6 (genes listed for only part of it)
(1) AMP => IMP. Reaction R00181. No gene is listed for this step.
(2) IMP => Inosine. IMP + H2O <=> Inosine + Orthophosphate (R01126, EC 3.1.3.5, 3.1.3.-). Catalysed by 5'-nucleotidase: nagD (PMK1_03030); 5'/3'-nucleotidase: surE_1 (PMK1_00587), surE_2 (PMK1_04397); 5'-nucleotidase / UDP-sugar diphosphatase: yfkN_2 (PMK1_02791); GMP/IMP 5'-nucleotidase: yrfG (PMK1_01274).
(3) From the substrate of step 1: AMP => Adenosine. AMP + H2O <=> Adenosine + Orthophosphate (R00183, EC 3.1.3.5). Catalysed by 5'-nucleotidase: nagD; 5'/3'-nucleotidase: surE_1, surE_2; 5'-nucleotidase / UDP-sugar diphosphatase: yfkN_2.
(4) Adenosine => Inosine. Adenosine + H2O <=> Inosine + Ammonia (R01560, EC 3.5.4.4). Catalysed by adenosine deaminase: PMK1_04302; purine-nucleoside/S-methyl-5'-thioadenosine phosphorylase / adenosine deaminase: yfiH_1 (PMK1_00410), yfiH_2 (PMK1_04479).
(5) Inosine <=> Hypoxanthine. Inosine + Orthophosphate <=> Hypoxanthine + alpha-D-Ribose 1-phosphate (R01863, EC 2.4.2.1). Catalysed by purine-nucleoside phosphorylase: deoD (PMK1_02303); purine-nucleoside/S-methyl-5'-thioadenosine phosphorylase / adenosine deaminase: yfiH_1, yfiH_2; purine/pyrimidine-nucleoside phosphorylase: PMK1_02663.
(6) Hypoxanthine => Xanthine. Reaction R01768 or R01769. No gene is listed for this step.
(7) Xanthine => Urate. Reaction R02103 or R02107. No gene is listed for this step.

## Reaction sequence 7 (genes listed for only part of it)
(1) GMP => Guanosine. GMP + H2O <=> Guanosine + Orthophosphate (R01227, EC 3.1.3.5, 3.1.3.-). Catalysed by 5'-nucleotidase: nagD; 5'/3'-nucleotidase: surE_1, surE_2; 5'-nucleotidase / UDP-sugar diphosphatase: yfkN_2; GMP/IMP 5'-nucleotidase: yrfG.
(2) Guanosine <=> Guanine. Guanosine + Orthophosphate <=> Guanine + alpha-D-Ribose 1-phosphate (R02147, EC 2.4.2.1). Catalysed by purine-nucleoside phosphorylase: deoD; purine-nucleoside/S-methyl-5'-thioadenosine phosphorylase / adenosine deaminase: yfiH_1, yfiH_2; purine/pyrimidine-nucleoside phosphorylase: PMK1_02663.
(3) Guanine => Xanthine. Guanine + H2O <=> Xanthine + Ammonia (R01676, EC 3.5.4.3). Catalysed by guanine deaminase: guaD_1 (PMK1_00230), guaD_2 (PMK1_04131).
(4) Xanthine => Urate. Reaction R02103 or R02107. No gene is listed for this step.

## Further reactions
AMP => Adenine. AMP + H2O <=> Adenine + D-Ribose 5-phosphate (R00182, EC 3.2.2.4). Catalysed by AMP nucleosidase: amn (PMK1_04810); pyrimidine/purine-5'-nucleotide nucleosidase: ygdH (PMK1_00619).
Adenine <=> AMP. AMP + Diphosphate <=> Adenine + 5-Phospho-alpha-D-ribose 1-diphosphate (R00190, EC 2.4.2.7). Catalysed by adenine phosphoribosyltransferase: apt (PMK1_02781).
Adenine => Hypoxanthine. Adenine + H2O <=> Hypoxanthine + Ammonia (R01244, EC 3.5.4.2). Catalysed by adenine deaminase: ade2 (PMK1_00041).
Hypoxanthine => IMP. IMP + Diphosphate <=> Hypoxanthine + 5-Phospho-alpha-D-ribose 1-diphosphate (R01132, EC 2.4.2.8). Catalysed by hypoxanthine phosphoribosyltransferase: hpt (PMK1_02441).
GMP => IMP. IMP + Ammonia + NADP+ <=> GMP + NADPH + H+ (R01134, EC 1.7.1.7). Catalysed by GMP reductase: guaC (PMK1_02415).
dGTP => Deoxyguanosine. dGTP + H2O <=> Deoxyguanosine + Triphosphate (R01856, EC 3.1.5.1). Catalysed by dGTPase: dgt (PMK1_02483).
dGMP => Deoxyguanosine. dGMP + H2O <=> Deoxyguanosine + Orthophosphate (R01968, EC 3.1.3.5, 3.1.3.89). Catalysed by 5'-nucleotidase: nagD; 5'/3'-nucleotidase: surE_1, surE_2; 5'-deoxynucleotidase: yfbR (PMK1_00179); 5'-nucleotidase / UDP-sugar diphosphatase: yfkN_2.
Deoxyguanosine <=> Guanine. Deoxyguanosine + Orthophosphate <=> Guanine + 2-Deoxy-D-ribose 1-phosphate (R01969, EC 2.4.2.1). Catalysed by purine-nucleoside phosphorylase: deoD.
Guanine => GMP. GMP + Diphosphate <=> Guanine + 5-Phospho-alpha-D-ribose 1-diphosphate (R01229, EC 2.4.2.22, 2.4.2.8). Catalysed by hypoxanthine phosphoribosyltransferase: hpt; xanthine phosphoribosyltransferase: gpt (PMK1_02555).
dGMP <=> dGDP. ATP + dGMP <=> ADP + dGDP (R02090, EC 2.7.4.8). Catalysed by guanylate kinase: gmk.
CMP => Cytosine. CMP + H2O <=> Cytosine + D-Ribose 5-phosphate (R00510, EC 3.2.2.10). Catalysed by pyrimidine/purine-5'-nucleotide nucleosidase: ygdH.
Cytosine => Uracil. Cytosine + H2O <=> Uracil + Ammonia (R00974, EC 3.5.4.1). Catalysed by cytosine/creatinine deaminase: codA_1 (PMK1_01255), codA_2 (PMK1_02964), codA_3 (PMK1_04403).
Uracil => UMP. UMP + Diphosphate <=> Uracil + 5-Phospho-alpha-D-ribose 1-diphosphate (R00966, EC 2.4.2.9). Catalysed by uracil phosphoribosyltransferase: upp (PMK1_00318).
UMP => Uridine. UMP + H2O <=> Uridine + Orthophosphate (R00963, EC 3.1.3.5, 3.1.3.-). Catalysed by 5'-nucleotidase: nagD; 5'/3'-nucleotidase: surE_1, surE_2; pyrimidine 5'-nucleotidase: yjjG (PMK1_02293); 5'-nucleotidase / UDP-sugar diphosphatase: yfkN_2.
Uridine => UMP. ATP + Uridine <=> ADP + UMP (R00964, EC 2.7.1.48). Catalysed by uridine kinase: udk (PMK1_00011).
UMP => Uracil. UMP + H2O <=> Uracil + D-Ribose 5-phosphate (R12955, EC 3.2.2.10). Catalysed by pyrimidine/purine-5'-nucleotide nucleosidase: ygdH.
Uridine => UMP. GTP + Uridine <=> GDP + UMP (R00968, EC 2.7.1.48). Catalysed by uridine kinase: udk.
Uridine => Uracil. Uridine + H2O <=> Uracil + D-Ribose (R01080, EC 3.2.2.3, 3.2.2.8). Catalysed by pyrimidine-specific ribonucleoside hydrolase: rihA (PMK1_04253); non-specific riboncleoside hydrolase: rihC (PMK1_02343).
Uridine <=> Uracil. Uridine + Orthophosphate <=> Uracil + alpha-D-Ribose 1-phosphate (R01876, EC 2.4.2.2, 2.4.2.3). Catalysed by uridine phosphorylase: udp (PMK1_01814); purine/pyrimidine-nucleoside phosphorylase: PMK1_02663.
CMP => Cytidine. CMP + H2O <=> Cytidine + Orthophosphate (R00511, EC 3.1.3.5, 3.1.3.-). Catalysed by 5'-nucleotidase: nagD; 5'/3'-nucleotidase: surE_1, surE_2; pyrimidine 5'-nucleotidase: yjjG; 5'-nucleotidase / UDP-sugar diphosphatase: yfkN_2.
Cytidine => CMP. ATP + Cytidine <=> ADP + CMP (R00513, EC 2.7.1.48). Catalysed by uridine kinase: udk.
CMP <=> CDP. ATP + CMP <=> ADP + CDP (R00512, EC 2.7.4.25). Catalysed by CMP/dCMP kinase: cmk (PMK1_03273).
Cytidine => CMP. GTP + Cytidine <=> GDP + CMP (R00517, EC 2.7.1.48). Catalysed by uridine kinase: udk.
Cytidine => Uridine. Cytidine + H2O <=> Uridine + Ammonia (R01878, EC 3.5.4.5). Catalysed by cytidine deaminase: cdd (PMK1_00071).
Cytidine => Cytosine. Cytidine + H2O <=> Cytosine + D-Ribose (R02137, EC 3.2.2.8). Catalysed by pyrimidine-specific ribonucleoside hydrolase: rihA; non-specific riboncleoside hydrolase: rihC.
Cytidine <=> Cytosine. Cytidine + Orthophosphate <=> Cytosine + alpha-D-Ribose 1-phosphate (R02296, EC 2.4.2.2). Catalysed by purine/pyrimidine-nucleoside phosphorylase: PMK1_02663.
dCTP => dCMP. dCTP + H2O <=> dCMP + Diphosphate (R01668, EC 3.6.1.65). Catalysed by (d)CTP diphosphatase: nudG (PMK1_03590).
dUMP => dUDP. ATP + dUMP <=> ADP + dUDP (R02098, EC 2.7.4.9). Catalysed by dTMP kinase: tmk.
dUMP => Deoxyuridine. dUMP + H2O <=> Deoxyuridine + Orthophosphate (R02102, EC 3.1.3.5, 3.1.3.89, 3.1.3.-). Catalysed by 5'-nucleotidase: nagD; 5'/3'-nucleotidase: surE_1, surE_2; 5'-deoxynucleotidase: yfbR; pyrimidine 5'-nucleotidase: yjjG; 5'-nucleotidase / UDP-sugar diphosphatase: yfkN_2.
Deoxyuridine => dUMP. ATP + Deoxyuridine <=> ADP + dUMP (R02099, EC 2.7.1.21). Catalysed by thymidine kinase: tdk (PMK1_04567).
dCMP => Deoxycytidine. dCMP + H2O <=> Deoxycytidine + Orthophosphate (R01664, EC 3.1.3.5, 3.1.3.89, 3.1.3.-). Catalysed by 5'-nucleotidase: nagD; 5'/3'-nucleotidase: surE_1, surE_2; 5'-deoxynucleotidase: yfbR; pyrimidine 5'-nucleotidase: yjjG; 5'-nucleotidase / UDP-sugar diphosphatase: yfkN_2.
dCMP <=> dCDP. ATP + dCMP <=> ADP + dCDP (R01665, EC 2.7.4.25). Catalysed by CMP/dCMP kinase: cmk.
Deoxycytidine => Deoxyuridine. Deoxycytidine + H2O <=> Deoxyuridine + Ammonia (R02485, EC 3.5.4.5). Catalysed by cytidine deaminase: cdd.
dCTP => dUTP. dCTP + H2O <=> dUTP + Ammonia (R02325, EC 3.5.4.13). Catalysed by dCTP deaminase: dcd (PMK1_00010).
dTMP => Thymidine. dTMP + H2O <=> Thymidine + Orthophosphate (R01569, EC 3.1.3.5, 3.1.3.89, 3.1.3.-). Catalysed by 5'-nucleotidase: nagD; 5'/3'-nucleotidase: surE_1, surE_2; 5'-deoxynucleotidase: yfbR; pyrimidine 5'-nucleotidase: yjjG; 5'-nucleotidase / UDP-sugar diphosphatase: yfkN_2.
Thymidine => dTMP. ATP + Thymidine <=> ADP + dTMP (R01567, EC 2.7.1.21). Catalysed by thymidine kinase: tdk.
dTMP => Thymine. dTMP + H2O <=> Thymine + 2-Deoxy-D-ribose 1-phosphate (R12956, EC 3.2.2.10). Catalysed by pyrimidine/purine-5'-nucleotide nucleosidase: ygdH.
Thymidine <=> Thymine. Thymidine + Orthophosphate <=> Thymine + 2-Deoxy-D-ribose 1-phosphate (R01570, EC 2.4.2.2, 2.4.2.4). Catalysed by thymidine phosphorylase: deoA (PMK1_02301); purine/pyrimidine-nucleoside phosphorylase: PMK1_02663.
dTTP => dTMP. dTTP + H2O <=> dTMP + Diphosphate (R11323, EC 3.6.1.9, 3.6.1.-). Catalysed by nucleoside triphosphate diphosphatase: mazG (PMK1_00606); nucleoside triphosphate pyrophosphatase: yhdE (PMK1_01164).
Inosine <=> IMP. ATP + Inosine <=> ADP + IMP (R01131, EC 2.7.1.73). Catalysed by inosine kinase: gsk (PMK1_02788).
Adenosine <=> Adenine. Adenosine + Orthophosphate <=> Adenine + alpha-D-Ribose 1-phosphate (R01561, EC 2.4.2.1). Catalysed by purine-nucleoside phosphorylase: deoD; purine-nucleoside/S-methyl-5'-thioadenosine phosphorylase / adenosine deaminase: yfiH_1, yfiH_2; purine/pyrimidine-nucleoside phosphorylase: PMK1_02663.
Xanthine => Xanthosine 5'-phosphate. Xanthosine 5'-phosphate + Diphosphate <=> Xanthine + 5-Phospho-alpha-D-ribose 1-diphosphate (R02142, EC 2.4.2.22, 2.4.2.8). Catalysed by hypoxanthine phosphoribosyltransferase: hpt; xanthine phosphoribosyltransferase: gpt.
Xanthosine 5'-phosphate => Xanthosine. Xanthosine 5'-phosphate + H2O <=> Xanthosine + Orthophosphate (R02719, EC 3.1.3.5). Catalysed by 5'-nucleotidase: nagD; 5'/3'-nucleotidase: surE_1, surE_2; 5'-nucleotidase / UDP-sugar diphosphatase: yfkN_2.
Xanthosine <=> Xanthine. Xanthosine + Orthophosphate <=> Xanthine + alpha-D-Ribose 1-phosphate (R02297, EC 2.4.2.1). Catalysed by purine-nucleoside phosphorylase: deoD; purine/pyrimidine-nucleoside phosphorylase: PMK1_02663.
ATP => AMP. ATP + H2O <=> AMP + Diphosphate (R00087, EC 3.6.1.9). Catalysed by nucleoside triphosphate diphosphatase: mazG.
ATP => dATP. ATP + Formate <=> dATP + CO2 + H2O (R11634, EC 1.1.98.6). Catalysed by ribonucleoside-triphosphate reductase (formate): nrdD (PMK1_02114).
GTP => GMP. GTP + H2O <=> GMP + Diphosphate (R00426, EC 3.6.1.9). Catalysed by nucleoside triphosphate diphosphatase: mazG.
GTP => dGTP. GTP + Formate <=> dGTP + CO2 + H2O (R11633, EC 1.1.98.6). Catalysed by ribonucleoside-triphosphate reductase (formate): nrdD.
UTP => UMP. UTP + H2O <=> UMP + Diphosphate (R00662, EC 3.6.1.9, 3.6.1.-). Catalysed by nucleoside triphosphate diphosphatase: mazG; nucleoside triphosphate pyrophosphatase: yhdE; UTP pyrophosphatase: PMK1_01032.
UTP => dUTP. UTP + Formate <=> dUTP + CO2 + H2O (R11635, EC 1.1.98.6). Catalysed by ribonucleoside-triphosphate reductase (formate): nrdD.
CTP => CMP. CTP + H2O <=> CMP + Diphosphate (R00515, EC 3.6.1.65, 3.6.1.9, 3.6.1.-). Catalysed by nucleoside triphosphate diphosphatase: mazG; nucleoside triphosphate pyrophosphatase: yhdE; (d)CTP diphosphatase: nudG.
CTP => dCTP. CTP + Formate <=> dCTP + CO2 + H2O (R11636, EC 1.1.98.6). Catalysed by ribonucleoside-triphosphate reductase (formate): nrdD.
Guanosine <=> GMP. ATP + Guanosine <=> ADP + GMP (R01228, EC 2.7.1.73). Catalysed by inosine kinase: gsk.
XTP => Xanthosine 5'-phosphate. XTP + H2O <=> Xanthosine 5'-phosphate + Diphosphate (R02720, EC 3.6.1.66). Catalysed by XTP/dITP diphosphohydrolase: rdgB (PMK1_00859).
dIDP <=> dITP. ATP + dIDP <=> ADP + dITP (R03530, EC 2.7.4.6). Catalysed by nucleoside-diphosphate kinase: ndk.
dITP => 2'-Deoxyinosine 5'-phosphate. dITP + H2O <=> 2'-Deoxyinosine 5'-phosphate + Diphosphate (R03531, EC 3.6.1.66). Catalysed by XTP/dITP diphosphohydrolase: rdgB.
2'-Deoxyinosine 5'-phosphate => Deoxyinosine. 2'-Deoxyinosine 5'-phosphate + H2O <=> Deoxyinosine + Orthophosphate (R12958, EC 3.1.3.5, 3.1.3.89). Catalysed by 5'-nucleotidase: nagD; 5'/3'-nucleotidase: surE_1, surE_2; 5'-deoxynucleotidase: yfbR; 5'-nucleotidase / UDP-sugar diphosphatase: yfkN_2.
Deoxyinosine <=> Hypoxanthine. Deoxyinosine + Orthophosphate <=> Hypoxanthine + 2-Deoxy-D-ribose 1-phosphate (R02748, EC 2.4.2.1). Catalysed by purine-nucleoside phosphorylase: deoD.
XTP => XDP. XTP + H2O <=> XDP + Orthophosphate (R12589, EC 3.6.1.73). Catalysed by inosine/xanthosine triphosphatase: yjjX (PMK1_02312).
ITP => IDP. ITP + H2O <=> IDP + Orthophosphate (R00719, EC 3.6.1.73). Catalysed by inosine/xanthosine triphosphatase: yjjX.
IDP <=> ITP. ATP + IDP <=> ADP + ITP (R00722, EC 2.7.4.6). Catalysed by nucleoside-diphosphate kinase: ndk.
dAMP <=> dADP. ATP + dAMP <=> ADP + dADP (R01547, EC 2.7.4.3). Catalysed by adenylate kinase: adk.
dAMP => Deoxyadenosine. dAMP + H2O <=> Deoxyadenosine + Orthophosphate (R02088, EC 3.1.3.5, 3.1.3.89). Catalysed by 5'-nucleotidase: nagD; 5'/3'-nucleotidase: surE_1, surE_2; 5'-deoxynucleotidase: yfbR; 5'-nucleotidase / UDP-sugar diphosphatase: yfkN_2.
Deoxyadenosine => Deoxyinosine. Deoxyadenosine + H2O <=> Deoxyinosine + Ammonia (R02556, EC 3.5.4.4). Catalysed by adenosine deaminase: PMK1_04302.
Deoxyadenosine <=> Adenine. Deoxyadenosine + Orthophosphate <=> Adenine + 2-Deoxy-D-ribose 1-phosphate (R02557, EC 2.4.2.1). Catalysed by purine-nucleoside phosphorylase: deoD.

This pathway is Nucleotide metabolism - Klebsiella pneumoniae PMK1.
KEGG pathway kpx01232
Class: Pathway map

## Modules complete in this genome
Adenine ribonucleotide biosynthesis, IMP => ADP,ATP (M00049)
Guanine ribonucleotide biosynthesis, IMP => GDP,GTP (M00050)
Pyrimidine ribonucleotide biosynthesis, UMP => UDP/UTP,CDP/CTP (M00052)
Deoxyribonucleotide biosynthesis, ADP/GDP/CDP/UDP => dATP/dGTP/dCTP/dUTP (M00053)
Pyrimidine deoxyribonucleotide biosynthesis, UDP => dTTP (M00938)
